Glycosphingolipid metabolism in Mus musculus
Subsystem of ftINIT_iMiceBrain (BaloniLab/iMiceBrain), a genome-scale metabolic model of Mus musculus. It holds 59 reactions and 47 genes.

- Uridine-5'-Diphosphate-D-Galactose + D-Galactosyl-N-Acylsphingosine => H+ + Uridine Diphosphate + Digalactosylceramide in the cytoplasm. RE2666C, no gene assigned.
- Uridine-5'-Diphosphate-D-Galactose + Sphingosine <=> H+ + Uridine Diphosphate + Psychosine in the cytoplasm. UDP-Alpha-D-Galactose:Sphingosine 1-Beta-Galactosyltransferase, no gene assigned.
- Uridine-5'-Diphosphate-D-Galactose + N-Acylsphingosine => H+ + Uridine Diphosphate + D-Galactosyl-N-Acylsphingosine in the Golgi. N-Acylsphingosine Galactosyltransferase, no gene assigned.
- H2O + Psychosine => Sphingosine + D-Galactose in the lysosome. Galactosylceramidase, encoded by Galc.
- H2O + D-Galactosyl-N-Acylsphingosine => N-Acylsphingosine + D-Glucose in the lysosome. Galactosylceramidase, encoded by Galc.
- H2O + Globoside => N-Acetyl-D-Galactosamine + Trihexosyl Ceramide in the lysosome. Beta-N-Acetylhexosaminidase, encoded by Hexb or Hexd or Hexa.
- H2O + Trihexosyl Ceramide => Galactosyl Glucosyl Ceramide + D-Galactose in the cytoplasm. Alpha-Galactosidase, encoded by Gla.
- Galactosyl Glucosyl Ceramide + Cytidine-5'-Monophosphate-N-Acetyl-Beta-Neuraminate => H+ + Cytidine 5'-Monophosphate + Alpha-N-Acetylneuraminosyl-(2->3)-Beta-D-Galactosyl-(1->4)-Beta-D-Glucosylceramide in the cytoplasm. Lactosylceramide Alpha-2, 3-Sialyltransferase, encoded by St3gal5.
- H2O + Alpha-N-Acetylneuraminosyl-(2->3)-Beta-D-Galactosyl-(1->4)-Beta-D-Glucosylceramide => Galactosyl Glucosyl Ceramide + N-Acetylneuraminate in the cytoplasm. Exo-Alpha-Sialidase, encoded by Neu2 or Neu3 or Neu4 or Neu1.
- Galactosyl Glucosyl Ceramide + Uridine-5'-Diphosphate-N-Acetyl-Alpha-D-Glucosamine => H+ + Uridine Diphosphate + Lactotriaosylceramide in the cytoplasm. Lactosylceramide 1, 3-N-Acetyl-Beta-D-Glucosaminyltransferase, encoded by B3gnt5.
- Uridine-5'-Diphosphate-D-Galactose + Lactotriaosylceramide => H+ + Uridine Diphosphate + D-Glucosylceramide in the cytoplasm. Glucosaminylgalactosylglucosylceramide Beta-Galactosyltransferase, encoded by B3galt2 or B3galt1 or B3galt5.
- Guanosine-5'-Diphosphate-L-Fucose + D-Glucosylceramide => H+ + GDP + Fuc-alpha1->2Gal-beta1->3GlcNAc-beta1->3Gal-beta1->4Glc-beta1-1'Cer in the cytoplasm. Galactoside 2-Alpha-L-Fucosyltransferase, encoded by Fut1 or Fut2.
- Uridine-5'-Diphosphate-N-Acetyl-D-Galactosamine + Fuc-alpha1->2Gal-beta1->3GlcNAc-beta1->3Gal-beta1->4Glc-beta1-1'Cer => H+ + Uridine Diphosphate + Type Ia Glycolipid in the cytoplasm. HMR 0867, encoded by Abo.
- Guanosine-5'-Diphosphate-L-Fucose + Type Ia Glycolipid => H+ + GDP + (Gal)2 (GalNac)1 (Glc)1 (GlcNac)1 (LFuc)2 (Cer)1 in the cytoplasm. 3-Galactosyl-N-Acetylglucosaminide 4-Alpha-L-Fucosyltransferase, no gene assigned.
- H+ + GDP + (Gal)3 (Glc)1 (GlcNac)1 (LFuc)2 (Cer)1 <=> Guanosine-5'-Diphosphate-L-Fucose + Gal-Alpha1->3(Fuc-Alpha1->2)Gal-Beta1->3GlcNac-Beta1->3LacCer in the cytoplasm. 3-Galactosyl-N-Acetylglucosaminide 4-Alpha-L-Fucosyltransferase, no gene assigned.
- Guanosine-5'-Diphosphate-L-Fucose + Alpha-N-Acetylneuraminyl-2,3-Beta-D-Galactosyl-1,4-N-Acetyl-Beta-D-Glucosaminyl-1,3-Beta-D-Galactosyl-1,4-D-Glucosylceramide => H+ + GDP + Iv3-A-Neuac,Iii3-A-Fuc-Nlc4Cer in the cytoplasm. 4-Galactosyl-N-Acetylglucosaminide 3-Alpha-L-Fucosyltransferase, encoded by Fut9 or Fut7 or Fut4.
- Guanosine-5'-Diphosphate-L-Fucose + Lactoisooctaosylceramide ((Gal)4 (Glc)1 (GlcNAc)3 (Cer)1) => GDP + Monofucosyllactoisooctaosylceramide in the cytoplasm. Galactoside 2-Alpha-L-Fucosyltransferase, encoded by Fut1 or Fut2.
- Guanosine-5'-Diphosphate-L-Fucose + Monofucosyllactoisooctaosylceramide => GDP + (Gal)4 (Glc)1 (GlcNAc)3 (LFuc)2 (Cer)1 in the cytoplasm. Galactoside 2-Alpha-L-Fucosyltransferase, encoded by Fut1 or Fut2.
- Guanosine-5'-Diphosphate-L-Fucose + Nlc6Cer => H+ + GDP + Iii3Fuc-Nlc6Cer in the cytoplasm. 4-Galactosyl-N-Acetylglucosaminide 3-Alpha-L-Fucosyltransferase, encoded by Fut9 or Fut4.
- Uridine-5'-Diphosphate-D-Galactose + Fuc-alpha1->2Gal-beta1->3GlcNAc-beta1->3Gal-beta1->4Glc-beta1-1'Cer => H+ + Uridine Diphosphate + Gal-Alpha1->3(Fuc-Alpha1->2)Gal-Beta1->3GlcNac-Beta1->3LacCer in the cytoplasm. Fucosylgalactoside 3-Alpha-Galactosyltransferase, encoded by Abo.
- Uridine-5'-Diphosphate-D-Galactose + Lactotriaosylceramide => H+ + Uridine Diphosphate + Paragloboside in the cytoplasm. HMR 0875, encoded by B4galt1 or B4galt2 or B4galt4 or B4galt3.
- Cytidine-5'-Monophosphate-N-Acetyl-Beta-Neuraminate + Paragloboside => H+ + Cytidine 5'-Monophosphate + Alpha-N-Acetylneuraminyl-2,3-Beta-D-Galactosyl-1,4-N-Acetyl-Beta-D-Glucosaminyl-1,3-Beta-D-Galactosyl-1,4-D-Glucosylceramide in the cytoplasm. Neolactotetraosylceramide Alpha-2, 3-Sialyltransferase, encoded by St3gal6.
- Cytidine-5'-Monophosphate-N-Acetyl-Beta-Neuraminate + Alpha-N-Acetylneuraminyl-2,3-Beta-D-Galactosyl-1,4-N-Acetyl-Beta-D-Glucosaminyl-1,3-Beta-D-Galactosyl-1,4-D-Glucosylceramide => H+ + 3',8'-LD1 + Cytidine 5'-Monophosphate in the cytoplasm. Alpha-N-Acetylneuraminate Alpha-2, 8-Sialyltransferase, encoded by St8sia1.
- Uridine-5'-Diphosphate-N-Acetyl-Alpha-D-Glucosamine + Paragloboside => H+ + Uridine Diphosphate + N-Acetyl-D-Glucosaminyl-1,3-Beta-D-Galactosyl-1,4-N-Acetyl-Beta-D-Glucosaminyl-1,3-Beta-D-Galactosyl-1,4-Beta-D-Glucosylceramide in the cytoplasm. N-Acetyllactosaminide Beta-1, 3-N-Acetylglucosaminyltransferase, encoded by B3gnt2 or B4gat1 or B3gnt4 or B3gnt3.
- Uridine-5'-Diphosphate-D-Galactose + N-Acetyl-D-Glucosaminyl-1,3-Beta-D-Galactosyl-1,4-N-Acetyl-Beta-D-Glucosaminyl-1,3-Beta-D-Galactosyl-1,4-Beta-D-Glucosylceramide => H+ + Uridine Diphosphate + Nlc6Cer in the cytoplasm. HMR 0890, encoded by B4galt1 or B4galt2 or B4galt4 or B4galt3.
- Uridine-5'-Diphosphate-N-Acetyl-Alpha-D-Glucosamine + Nlc6Cer => H+ + Uridine Diphosphate + (Gal)3 (Glc)1 (Glcnac)3 (Cer)1 in the cytoplasm. HMR 0906, encoded by Gcnt2.
- Uridine-5'-Diphosphate-D-Galactose + (Gal)3 (Glc)1 (Glcnac)3 (Cer)1 => Uridine Diphosphate + Lactoisooctaosylceramide ((Gal)4 (Glc)1 (GlcNAc)3 (Cer)1) in the cytoplasm. HMR 0907, no gene assigned.
- Cytidine-5'-Monophosphate-N-Acetyl-Beta-Neuraminate + Nlc6Cer => H+ + Vi3Neuac-Nlc6Cer + Cytidine 5'-Monophosphate in the cytoplasm. HMR 0910, encoded by St3gal6.
- Cytidine-5'-Monophosphate-N-Acetyl-Beta-Neuraminate + Alpha-N-Acetylneuraminosyl-(2->3)-Beta-D-Galactosyl-(1->4)-Beta-D-Glucosylceramide => H+ + Cytidine 5'-Monophosphate + Gd3 in the cytoplasm. Alpha-N-Acetylneuraminate Alpha-2, 8-Sialyltransferase, encoded by St8sia1.
- Cytidine-5'-Monophosphate-N-Acetyl-Beta-Neuraminate + Gd3 => H+ + Cytidine 5'-Monophosphate + Gt3 in the cytoplasm. Alpha-N-Acetylneuraminate Alpha-2, 8-Sialyltransferase, encoded by St8sia5 or St8sia1.
- H2O + Globoside => Trihexosyl Ceramide + N-Acetyl-D-Galactosamine in the cytoplasm. Beta-N-Acetylhexosaminidase, encoded by Hexb or Hexd or Hexa.
- Uridine-5'-Diphosphate-D-Galactose + Globoside => H+ + Uridine Diphosphate + Galactosylgloboside in the cytoplasm. HMR 0809, no gene assigned.
- Cytidine-5'-Monophosphate-N-Acetyl-Beta-Neuraminate + Galactosylgloboside => Cytidine 5'-Monophosphate + Monosialylgalactosylgloboside in the cytoplasm. Beta-Galactoside Alpha-2, 3-Sialyltransferase, encoded by St3gal1 or St3gal4 or St3gal2.
- Uridine-5'-Diphosphate-N-Acetyl-D-Galactosamine + Monosialylgalactosylgloboside => Uridine Diphosphate + V3(Neuac)2-Gb5Cer ((Gal)3 (GalNAc)1 (Glc)1 (Neu5Ac)2 (Cer)1) in the cytoplasm. Alpha-N-Acetylneuraminate Alpha-2, 8-Sialyltransferase, encoded by St8sia1.
- Globoside + Uridine-5'-Diphosphate-N-Acetyl-D-Galactosamine => H+ + Uridine Diphosphate + N-Acetyl-D-galactosaminyl-N-Acetyl-D-galactosaminyl-1,3-D-galactosyl-1,4-D-galactosyl-1,4-D-glucosylceramide in the cytoplasm. Globoside Alpha-N-Acetylgalactosaminyltransferase, encoded by Gbgt1.
- H2O + N-Acetyl-D-galactosaminyl-N-Acetyl-D-galactosaminyl-1,3-D-galactosyl-1,4-D-galactosyl-1,4-D-glucosylceramide => N-Acetyl-D-Galactosamine + Globoside in the cytoplasm. Alpha-N-Acetylgalactosaminidase, encoded by Naga.
- Uridine-5'-Diphosphate-D-Galactose + Gibberellin A2 => H+ + Uridine Diphosphate + Gibberellin A1 in the cytoplasm. Ganglioside Galactosyltransferase, encoded by B3galt4.
- Cytidine-5'-Monophosphate-N-Acetyl-Beta-Neuraminate + Gibberellin A1 => H+ + Cytidine 5'-Monophosphate + Gm1B in the cytoplasm. Beta-Galactoside Alpha-2, 3-Sialyltransferase, encoded by St3gal1 or St3gal4 or St3gal2.
- Cytidine-5'-Monophosphate-N-Acetyl-Beta-Neuraminate + Gm1B => H+ + Cytidine 5'-Monophosphate + Gd1C in the cytoplasm. HMR 0822, encoded by St8sia5.
- Cytidine-5'-Monophosphate-N-Acetyl-Beta-Neuraminate + Gm1B => H+ + Cytidine 5'-Monophosphate + N-Acetylneuraminosyl-D-Galactosyl-N-Acetyl-D-Galactosaminyl-(N-Acetylneuraminosyl)-D-Galactosyl-D-Glucosylceramide Dianion in the cytoplasm. HMR 0823, encoded by St6galnac5 or St6galnac4 or St6galnac6 or St6galnac3.
- Cytidine-5'-Monophosphate-N-Acetyl-Beta-Neuraminate + N-Acetylneuraminosyl-D-Galactosyl-N-Acetyl-D-Galactosaminyl-(N-Acetylneuraminosyl)-D-Galactosyl-D-Glucosylceramide Dianion => H+ + Cytidine 5'-Monophosphate + Gt1A in the cytoplasm. HMR 0839, encoded by St8sia5.
- Cytidine-5'-Monophosphate-N-Acetyl-Beta-Neuraminate + Gt1A => H+ + Cytidine 5'-Monophosphate + Gq1B in the cytoplasm. Alpha-N-Acetylneuraminate Alpha-2, 8-Sialyltransferase, encoded by St8sia1.
- H2O + Gq1B => N-Acetylneuraminate + Gt1B in the cytoplasm. Exo-Alpha-Sialidase, encoded by Neu2 or Neu3 or Neu4 or Neu1.
- Cytidine-5'-Monophosphate-N-Acetyl-Beta-Neuraminate + Gt1B => H+ + Cytidine 5'-Monophosphate + Gq1B in the cytoplasm. HMR 0846, encoded by St8sia5.
- Cytidine-5'-Monophosphate-N-Acetyl-Beta-Neuraminate + N-Acetylneuraminosyl-D-Galactosyl-N-Acetyl-D-Galactosaminyl-(N-Acetylneuraminosyl)-D-Galactosyl-D-Glucosylceramide Dianion => H+ + Cytidine 5'-Monophosphate + Gt1B in the cytoplasm. Alpha-N-Acetylneuraminate Alpha-2, 8-Sialyltransferase, encoded by St8sia1.
- H2O + Gibberellin A1 => D-Galactose + Gibberellin A2 in the cytoplasm. Beta-Galactosidase, encoded by Lct or Glb1l or Glb1.
- H2O + Gibberellin A2 => Galactosyl Glucosyl Ceramide + N-Acetyl-D-Galactosamine in the cytoplasm. Beta-N-Acetylhexosaminidase, encoded by Hexb or Hexd or Hexa.
- Cytidine-5'-Monophosphate-N-Acetyl-Beta-Neuraminate + Gibberellin A2 => H+ + Cytidine 5'-Monophosphate + N-Acetyl-Beta-D-Galactosaminyl-(1->4)-[Alpha-N-Acetylneuraminosyl-(2->3)]-Beta-D-Galactosyl-Beta-D-Glucosyl-(1<->1)-Ceramide Anion in the cytoplasm. Lactosylceramide Alpha-2, 3-Sialyltransferase, encoded by St6galnac2 or St3gal5.
- H2O + N-Acetyl-Beta-D-Galactosaminyl-(1->4)-[Alpha-N-Acetylneuraminosyl-(2->3)]-Beta-D-Galactosyl-Beta-D-Glucosyl-(1<->1)-Ceramide Anion => N-Acetyl-D-Galactosamine + Alpha-N-Acetylneuraminosyl-(2->3)-Beta-D-Galactosyl-(1->4)-Beta-D-Glucosylceramide in the cytoplasm. Beta-N-Acetylhexosaminidase, encoded by Hexb or Hexd or Hexa.
- Uridine-5'-Diphosphate-D-Galactose + N-Acetyl-Beta-D-Galactosaminyl-(1->4)-[Alpha-N-Acetylneuraminosyl-(2->3)]-Beta-D-Galactosyl-Beta-D-Glucosyl-(1<->1)-Ceramide Anion => H+ + Uridine Diphosphate + Ganglioside Gm1 in the cytoplasm. Ganglioside Galactosyltransferase, encoded by B3galt4.
- H2O + Ganglioside Gm1 => D-Galactose + N-Acetyl-Beta-D-Galactosaminyl-(1->4)-[Alpha-N-Acetylneuraminosyl-(2->3)]-Beta-D-Galactosyl-Beta-D-Glucosyl-(1<->1)-Ceramide Anion in the cytoplasm. Beta-Galactosidase, encoded by Lct or Glb1l or Glb1.
- Cytidine-5'-Monophosphate-N-Acetyl-Beta-Neuraminate + N-Acetyl-Beta-D-Galactosaminyl-(1->4)-[Alpha-N-Acetylneuraminosyl-(2->3)]-Beta-D-Galactosyl-Beta-D-Glucosyl-(1<->1)-Ceramide Anion => H+ + Cytidine 5'-Monophosphate + GalNac-Beta1->4(Neuac-Alpha2->8Neuac2->3)Gal-Beta1->4Glc-Beta1->1'Cer in the cytoplasm. Alpha-N-Acetylneuraminate Alpha-2, 8-Sialyltransferase, encoded by St8sia1.
- Uridine-5'-Diphosphate-D-Galactose + GalNac-Beta1->4(Neuac-Alpha2->8Neuac2->3)Gal-Beta1->4Glc-Beta1->1'Cer => H+ + Uridine Diphosphate + Gd1B in the cytoplasm. Ganglioside Galactosyltransferase, encoded by B3galt4.
- Cytidine-5'-Monophosphate-N-Acetyl-Beta-Neuraminate + Gd1B => H+ + Cytidine 5'-Monophosphate + Gt1B in the cytoplasm. Beta-Galactoside Alpha-2, 3-Sialyltransferase, encoded by St3gal1 or St3gal4 or St3gal2.
- Cytidine-5'-Monophosphate-N-Acetyl-Beta-Neuraminate + Ganglioside Gm1 => H+ + Cytidine 5'-Monophosphate + N-Acetylneuraminosyl-D-Galactosyl-N-Acetyl-D-Galactosaminyl-(N-Acetylneuraminosyl)-D-Galactosyl-D-Glucosylceramide Dianion in the cytoplasm. Beta-Galactoside Alpha-2, 3-Sialyltransferase, encoded by St3gal1 or St3gal4 or St3gal2.
- Cytidine-5'-Monophosphate-N-Acetyl-Beta-Neuraminate + Ganglioside Gm1 => H+ + Cytidine 5'-Monophosphate + Gd1B in the cytoplasm. Alpha-N-Acetylneuraminate Alpha-2, 8-Sialyltransferase, encoded by St8sia1.
- Cytidine-5'-Monophosphate-N-Acetyl-Beta-Neuraminate + Gibberellin A1 => H+ + Cytidine 5'-Monophosphate + Ganglioside Gm1 in the cytoplasm. Lactosylceramide Alpha-2, 3-Sialyltransferase, encoded by St3gal5.
- N-Acetyl-Beta-D-Galactosaminyl-(1->4)-[Alpha-N-Acetylneuraminosyl-(2->3)]-Beta-D-Galactosyl-Beta-D-Glucosyl-(1<->1)-Ceramide Anion + Gm2A => Gm2A:Gm2-Ganglioside in the lysosome. HMR 0835, encoded by Gm2a.
- H2O + Gm2A:Gm2-Ganglioside => N-Acetyl-D-Galactosamine + Alpha-N-Acetylneuraminosyl-(2->3)-Beta-D-Galactosyl-(1->4)-Beta-D-Glucosylceramide + Gm2A in the lysosome. Beta-N-Acetylhexosaminidase, encoded by Hexb or Hexd or Hexa.